CD196 (qBioTurin/EpiCell_CDifficile): genome-scale metabolic model of Clostridioides difficile CD196
File CD196.mat in the GitHub repository qBioTurin/EpiCell_CDifficile.
Stefania Magnusdottir, Almut Heinken, Laura Kutt, Dmitry Ravcheev, Eugen Bauer, Ines Thiele

The model has 1368 reactions, 1158 metabolites and 889 genes. Metabolites by compartment: cytosol 996, extracellular space 162.

Subsystems (reactions, genes):
- Exchange/demand reaction: 186, 107
- Transport, extracellular: 172, 190
- Glycerophospholipid metabolism: 172, 22
- Fatty acid synthesis: 97, 8
- Nucleotide interconversion: 62, 31
- Cell wall biosynthesis: 59, 31
- Glycolysis/gluconeogenesis: 35, 43
- Vitamin B12 metabolism: 33, 22
- Valine, leucine, and isoleucine metabolism: 31, 13
- Folate metabolism: 27, 21
- Glycine, serine, alanine and threonine metabolism: 21, 24
- Arginine and Proline Metabolism: 20, 39
- Fatty acid oxidation: 19, 8
- Peptide metabolism: 18, 7
- Pyruvate metabolism: 17, 24
- NAD metabolism: 17, 12
- Butanoate metabolism: 16, 17
- Phenylalanine metabolism: 16, 15
- Pyrimidine synthesis: 15, 20
- Terpenoid backbone biosynthesis: 15, 11
- Pyrimidine catabolism: 15, 12
- Pentose phosphate pathway: 15, 22
- Methionine and cysteine metabolism: 14, 17
- Glyoxylate and dicarboxylate metabolism: 14, 8
- Ubiquinone and other terpenoid-quinone biosynthesis: 13, 0
- Aminosugar metabolism: 12, 12
- Citric acid cycle: 12, 16
- Purine synthesis: 12, 11
- Histidine metabolism: 12, 11
- Energy metabolism: 12, 18
- Starch and sucrose metabolism: 12, 15
- Lysine metabolism: 11, 14
- Purine catabolism: 11, 18
- Alanine and aspartate metabolism: 11, 24
- Thiamine metabolism: 11, 16
- Vitamin B2 metabolism: 11, 9
- CoA synthesis: 10, 9
- Tyrosine metabolism: 9, 7
- Propanoate metabolism: 8, 6
- Glutamate metabolism: 8, 6
- Fructose and mannose metabolism: 8, 12
- Vitamin B6 metabolism: 7, 4
- Pentose and glucuronate interconversions: 6, 12
- Urea cycle: 6, 7
- Heme synthesis: 6, 3
- Galactose metabolism: 5, 10
- Stickland reaction: 5, 0
- Glutathione metabolism: 4, 8
- Tryptophan metabolism: 4, 4
- Nucleotide salvage pathway: 4, 5
- Biotin metabolism: 3, 4
- Cholesterol metabolism: 3, 2
- Nucleotide sugar metabolism: 3, 3
- beta-Alanine metabolism: 2, 1
- Sulfur metabolism: 2, 4
- tRNA Charging: 2, 1
- Biosynthesis of siderophore group nonribosomal peptides: 2, 2
- Benzoate degradation: 2, 2
- Phosphonate and phosphinate metabolism: 1, 1
- N-glycan synthesis: 1, 2
- Tetrahydrobiopterin metabolism: 1, 1
- Miscellaneous: 1, 1
- Naphthalene degradation: 1, 1
- Oxidative phosphorylation: 1, 1
- Lipoate metabolism: 1, 3
- Selenoamino acid metabolism: 1, 2
- Lipopolysaccharide biosynthesis: 1, 1
- ROS detoxification: 1, 3
- Others: 1, 1
- Unassigned: 1, 1
- Reactions with no subsystem: 1, 0

Biomass reaction biomass205: 0.0079397 Nicotinamide adenine dinucleotide + 0.0079397 Nicotinamide adenine dinucleotide phosphate + 37.16 Water + 0.26101 L-glutamate(1-) + 0.0079397 acyl carrier protein + 0.0079397 Coenzyme A + 0.0079397 Flavin adenine dinucleotide oxidized + 0.40933 Glycine + 41.2914 ATP + 0.042403 GTP + 0.0079397 Thiamine diphosphate + 0.26101 L-glutamine + 0.013437 dTTP + 0.026124 CTP + 0.013437 dATP + 0.013437 dCTP + 0.013437 dGTP + 0.0079397 S-Adenosyl-L-methionine + 0.0079397 Adenosylcobalamin + 0.14833 L-aspartate(1-) + 0.26756 L-alanine + 0.0079397 Putrescine + 0.0079397 10-Formyltetrahydrofolate + 0.0079397 5,6,7,8-Tetrahydrofolate + 0.081948 L-histidine + 0.34746 L-leucine + 0.18684 L-threonine + 0.0079397 2-Demethylmenaquinone 8 + 0.0079397 Menaquinone 8 + 0.056954 L-cysteine + 0.1934 L-argininium(1+) + 0.14833 L-asparagine + 0.1135 L-methionine + 0.0079397 calcium(2+) + 0.0085871 Phosphatidylglycerol (dioctadecanoyl, n-C18:0) + 0.0085871 cardiolipin (tetraoctadecanoyl, n-C18:0) + 0.0085871 Phosphatidylglycerol (14-methyl-hexadecanoyl, anteiso-C17) + 0.0085871 cardiolipin (14-methyl-hexadecanoyl, anteiso-C17) + 0.0085871 Phosphatidylglycerol (15-methyl-hexadecanoyl, iso-C17) + 0.0085871 cardiolipin (15-methyl-hexadecanoyl, iso-C17) + 0.0079397 Co2+ + 0.028225 UTP + 0.0079397 Cu2+ + 0.3237 L-lysinium(1+) + 0.0079397 Ubiquinone-8 + 0.0079397 Fe2+ + 0.0079397 Protoheme + 0.0079397 Fe3+ + 0.0079397 Reduced glutathione + 0.21675 L-serine + 0.17619 L-phenylalanine + 0.16103 L-proline + 0.11104 L-tyrosine + 0.0079397 potassium + 0.27043 L-isoleucine + 0.0018061 Undecaprenyl diphosphate + 0.0079397 5-Methyltetrahydrofolate + 0.0079397 magnesium + 0.0079397 Mn2+ + 0.0079397 Pyridoxal 5'-phosphate + 0.0018061 Peptidoglycan polymer (n subunits) + 0.0085871 phosphatidylethanolamine (dioctadecanoyl, n-C18:0) + 0.0085871 Phosphatidylethanolamine (14-methyl-hexadecanoyl, anteiso-C17) + 0.0085871 Phosphatidylethanolamine (15-methyl-hexadecanoyl, iso-C17) + 0.0079397 Riboflavin + 0.0079397 Siroheme + 0.0079397 sulfate + 0.0079397 Spermidine + 0.0018061 Stearoyllipoteichoic acid (n=24), linked, unsubstituted + 0.0018061 Anteisoheptadecanoyllipoteichoic acid (n=24), linked, unsubstituted + 0.0018061 Isoheptadecanoyllipoteichoic acid (n=24), linked, unsubstituted + 0.0018061 Stearoyllipoteichoic acid (n=24), linked, glucose substituted + 0.0018061 Anteisoheptadecanoyllipoteichoic acid (n=24), linked, glucose substituted + 0.0018061 Isoheptadecanoyllipoteichoic acid (n=24), linked, glucose substituted + 0.0018061 Stearoyllipoteichoic acid (n=24), linked, D-alanine substituted + 0.0018061 Anteisoheptadecanoyllipoteichoic acid (n=24), linked, D-alanine substituted + 0.0018061 Isoheptadecanoyllipoteichoic acid (n=24), linked, D-alanine substituted + 0.0018061 minor teichoic acid (acetylgalactosamine glucose phosphate, n=30) + 0.0018061 Stearoyllipoteichoic acid (n=24), linked, N-acetyl-D-glucosamine + 0.0018061 Anteisoheptadecanoyllipoteichoic acid (n=24), linked, N-acetyl-D-glucosamine + 0.0018061 Isoheptadecanoyllipoteichoic acid (n=24), linked, N-acetyl-D-glucosamine + 0.0018061 glycerol teichoic acid (n=45), linked, D-ala substituted + 0.0018061 glycerol teichoic acid (n=45), linked, glucose substituted + 0.0018061 glycerol teichoic acid (n=45), linked, unsubstituted + 0.054496 L-tryptophan + 0.30772 L-valine + 0.0079397 Zinc + DNA replication + Protein biosynthesis + 0.0079397 Chloride + RNA transcription => 41.257 proton + 41.2491 hydrogenphosphate + 0.18489 Diphosphate + 41.257 ADP + 0.0079397 apoprotein + 0.0079397 Cobinamide + Produced biomass + 0.0079397 5,6-Dimethylbenzimidazole + 0.0072242 Peptidoglycan polymer (n-1 subunits)